blankName (QuantitativeBiology/ai-hackathon-humangem): Beta-alanine metabolism
Organism: Homo sapiens
16 reactions and 20 genes.

1. spermidine:oxygen oxidoreductase (spermidine-forming), EC 1.5.3.17
   H2O + O2 + spermine → 3-amino-propanal + H2O2 + spermidine  (cytosol)
   Genes: SMOX
   Rhea 25804; KEGG R09076

2. MAR04079, EC 1.2.1.3
   3-amino-propanal + H2O + NADP+ → beta-alanine + 2 H+ + NADPH  (cytosol)
   Genes: ALDH3A2 or ALDH2 or ALDH1B1 or ALDH9A1 or ALDH7A1

3. L-histidine:beta-alanine ligase (ADP-forming), EC 6.3.2.11
   ATP + beta-alanine + histidine → AMP + carnosine + H+ + PPi  (cytosol)
   Genes: CARNS1
   Evidence: PMID 448355, 487087
   Rhea 19297; KEGG R01164; MetaNetX MNXR105319, MNXR106848

4. Nalpha-(beta-alanyl)-L-histidine hydrolase, EC 3.4.13.3, 3.4.13.20
   carnosine + H2O → beta-alanine + histidine  (cytosol)
   Genes: CNDP2 or CNDP1
   Evidence: PMID 2334521, 4026801
   Rhea 59360; KEGG R01166; MetaNetX MNXR100638, MNXR106849

5. MAR07993, EC 1.2.1.3
   3-amino-propanal + H2O + NAD+ → beta-alanine + 2 H+ + NADH  (cytosol)
   Genes: ALDH3A2 or ALDH2 or ALDH1B1 or ALDH9A1 or ALDH7A1
   MetaNetX MNXR95891

6. spermidine:(acceptor) oxidoreductase
   H2O + O2 + spermidine → 1,3-diaminopropane + 4-aminobutanal + H2O2  (cytosol)
   Rhea 25820; KEGG R01914; MetaNetX MNXR104481

7. MAR07992, EC 1.4.3.6, 1.4.3.21, 1.4.3.22
   1,3-diaminopropane + H2O + O2 → 3-amino-propanal + H+ + H2O2 + NH3  (cytosol)
   Genes: AOC1 or AOC3 or AOC2
   Evidence: PMID 15035803, 8920635, 9653080
   MetaNetX MNXR94687

8. 4-aminobutanal:NAD+ 1-oxidoreductase, EC 1.2.1.19
   4-aminobutanal + H2O + NAD+ → 4-aminobutyrate + 2 H+ + NADH  (cytosol)
   Genes: ALDH9A1
   Rhea 19105; KEGG R02549; MetaNetX MNXR95191

9. L-aspartate 1-carboxy-lyase (beta-alanine-forming), EC 4.1.1.11, 4.1.1.15
   aspartate + H+ → beta-alanine + CO2  (cytosol)
   Genes: GAD1 or GAD2
   Evidence: PMID 10411630, 12887686, 1516767, 2878977, 6387051, 6707648
   Rhea 19497; KEGG R00489; MetaNetX MNXR96077

10. beta-alanine:2-oxoglutarate aminotransferase, EC 2.6.1.55, 2.6.1.19
   3-oxopropanoate + glutamate ⇌ AKG + beta-alanine  (mitochondria)
   Genes: ABAT
   Evidence: PMID 10447691, 23842, 3113494, 3132542, 4154214, 4719123, 7851425
   Rhea 30699; KEGG R00908; MetaNetX MNXR95862

11. 3-ureidopropanoate amidohydrolase, EC 3.5.1.6
   3-ureidopropionate + H+ + H2O → beta-alanine + CO2 + NH3  (cytosol)
   Genes: UPB1
   Evidence: PMID 10542323, 15638804, 3678231
   Rhea 11184; KEGG R00905; MetaNetX MNXR96347

12. 4-aminobutanal:NAD+ 1-oxidoreductase, EC 1.2.1.3, 1.2.1.19
   4-aminobutanal + H2O + NAD+ → 4-aminobutyrate + 2 H+ + NADH  (mitochondria)
   Genes: ALDH3A2 or ALDH2 or ALDH1B1 or ALDH9A1 or ALDH7A1
   Evidence: PMID 2925663, 8155713, 8269919, 8786138, 9417993
   Rhea 19105; KEGG R02549; MetaNetX MNXR95191

13. 3-Hydroxypropionyl-CoA hydro-lyase, EC 4.2.1.17
   acrylyl-CoA + H2O ⇌ 3-hydroxypropionyl-CoA  (mitochondria)
   Genes: ECHS1
   Evidence: PMID 10671535
   Rhea 26518; KEGG R03045; MetaNetX MNXR100691

14. 3-Hydroxyisobutyryl-Coenzyme A Hydrolase, EC 3.1.2.4
   H2O + 3-hydroxypropionyl-CoA → CoA + H+ + hydracrylate  (cytosol)
   Genes: HIBCH
   Evidence: PMID 8824301
   MetaNetX MNXR94900

15. Beta-Aminopropion Aldehyde:NAD+ Oxidoreductase, Mitochondrial, EC 1.5.1.12
   H2O + NAD+ + 3-amino-propanal → beta-alanine + 2 H+ + NADH  (mitochondria)
   Genes: ALDH2 or ALDH1B1 or ALDH4A1
   MetaNetX MNXR95891

16. Propenoyl Coenzyme A Hydrolase, Peroxisomal, EC 4.2.1.17
   H2O + acrylyl-CoA → 3-hydroxypropionyl-CoA  (peroxisome)
   Genes: EHHADH
   Evidence: PMID 8188243
   MetaNetX MNXR100691